One subsystem of Path2Models BMID000000142679, a genome-scale metabolic model of Desulfomonile tiedjei (strain ATCC 49306 / DSM 6799 / DCB-1): 1 reaction and 1 gene.
The model assigns no subsystems; reactions are grouped by the KEGG pathway of their KEGG reaction, so a group may be only a fragment of its pathway. Arrows are two-way because the pipeline did not curate directions.

1. Acetyl-CoA:carbon-dioxide ligase (ADP-forming), EC 6.4.1.2
   H(+) + malonyl-CoA(5-) + ADP + phosphate <-> acetyl-CoA(4-) + ATP + bicarbonate  (intracellular)
   Genes: Desti_2119
   KEGG R00742

Subsystem: Tetracycline biosynthesis